resveratrol_model (AndrasHartmann/OptPipe): Threonine and Lysine Metabolism
Organism: an organism or community that the file does not name
13 reactions and 13 genes.

1. lysC
   ATP C10H12N5O13P3 + L-Aspartate → ADP C10H12N5O10P2 + 4-Phospho-L-aspartate  (cytoplasm)
   Genes: lysC

2. asd
   NADPH + 4-Phospho-L-aspartate → 2 H+ + Phosphate + NADP+ + L-Aspartate 4-semialdehyde  (cytoplasm)
   Genes: asd

3. dapA
   Pyruvate + L-Aspartate 4-semialdehyde → 2 H2O + 2,3-Dihydrodipicolinate  (cytoplasm)
   Genes: dapA

4. dapB
   H+ + NADPH + 2,3-Dihydrodipicolinate → NADP+ + 2,3,4,5-Tetrahydrodipicolinate  (cytoplasm)
   Genes: dapB

5. dapD
   H2O + Succinyl-CoA + 2,3,4,5-Tetrahydrodipicolinate → CoA + N-Succinyl-2-L-amino-6-oxoheptanedioate  (cytoplasm)
   Genes: dapD

6. dapC
   L-Glutamate + N-Succinyl-2-L-amino-6-oxoheptanedioate → 2-Oxoglutarate + N-Succinyl-LL-2,6-diaminoheptanedioate  (cytoplasm)
   Genes: dapC

7. dapE
   H2O + N-Succinyl-LL-2,6-diaminoheptanedioate → suc + LL-2,6-Diaminoheptanedioate  (cytoplasm)
   Genes: dapE

8. dapF
   LL-2,6-Diaminoheptanedioate → 26dap_M  (cytoplasm)
   Genes: dapF

9. lysA
   26dap_M → CO2 + L-Lysine  (cytoplasm)
   Genes: lysA

10. ddh
   H+ + NADPH + Ammonia + 2,3,4,5-Tetrahydrodipicolinate → NADP+ + 26dap_M  (cytoplasm)
   Genes: ddh

11. hom
   H+ + NADPH + L-Aspartate 4-semialdehyde → NADP+ + L-Homoserine  (cytoplasm)
   Genes: hom

12. thrB
   ATP C10H12N5O13P3 + L-Homoserine → ADP C10H12N5O10P2 + O-Phospho-L-homoserine  (cytoplasm)
   Genes: thrB

13. thrC
   H2O + O-Phospho-L-homoserine → 3 H+ + Phosphate + L-Threonine  (cytoplasm)
   Genes: thrC